Pathway: RNA degradation - Clostridium botulinum Ba4
KEGG pathway cbi03018
Organism: Clostridium botulinum Ba4 (Prokaryotes > Bacteria > Clostridia > Clostridium)
Genes are placed on KEGG's reference pathway by orthology. The organism may not use every step.
Class: Genetic Information Processing > Folding, sorting and degradation

[Genes]
  eno (CLJ_B0278): phosphopyruvate hydratase [K01689; EC 4.2.1.11]
  pnpA (CLJ_B2637): polyribonucleotide nucleotidyltransferase [K00962; EC 2.7.7.8]
  rhlE (CLJ_B0713): ATP-dependent RNA helicase RhlE [K11927; EC 5.6.2.7]
  rnr (CLJ_B0280): ribonuclease R [K12573; EC 3.1.13.1]
  CLJ_B3029: ATP-dependent RNA helicase, DEAD/DEAH box family [K05592; EC 5.6.2.7]
  dbpA (CLJ_B1960): ATP-dependent RNA helicase DbpA [K05592; EC 5.6.2.7]
  CLJ_B1958: ATP-dependent RNA helicase, DEAD/DEAH box family [K05592; EC 5.6.2.7]
  CLJ_B2215: ATP-dependent RNA helicase, DEAD/DEAH box family [K05592; EC 5.6.2.7]
  recQ (CLJ_B1040): ATP-dependent DNA helicase RecQ [K03654; EC 5.6.2.4]
  rho (CLJ_B0172): transcription termination factor Rho [K03628]
  CLJ_B2628: HDIG/HD/KH domain protein [K18682; EC 3.1.-.-]
  CLJ_B2789: RNA-metabolizing metallo-beta-lactamase family protein [K12574; EC 3.1.-.-]
  CLJ_B1341: RNA-metabolising metallo-beta-lactamase [K12574; EC 3.1.-.-]
  pfkA (CLJ_B3676): 6-phosphofructokinase [K00850; EC 2.7.1.11]
  dnaK (CLJ_B3216): chaperone protein DnaK [K04043]
  groL (CLJ_B3579): chaperonin GroEL [K04077; EC 5.6.1.7]
  hfq (CLJ_B1975): RNA chaperone Hfq [K03666]
